GlycolysisGluconeogenesis in an organism or community that the file does not name
Subsystem of Mb_iAF692 (ankueken/network_reduction_by_balanced_complexes), a genome-scale metabolic model of an organism or community that the file does not name. It holds 23 reactions and 22 genes.

- ADP + D Glucose → AMP + D Glucose 6 phosphate + H in the cytosol. ADP specific glucokinase, encoded by MBd1838. PROTEIN_ASSOCIATION: GlkA
PROTEIN_CLASS: 2.7.1.147
- D Glucose 6 phosphate → D Fructose 6 phosphate in the cytosol. glucose 6 phosphate isomerase (EC 5.3.1.9), encoded by MBd0985. PROTEIN_ASSOCIATION: Pgi
PROTEIN_CLASS: 5.3.1.9
- ADP + D Fructose 6 phosphate → AMP + D Fructose 1 6 bisphosphate + H in the cytosol. ADP specific phosphofructokinase, encoded by MBd1837. PROTEIN_ASSOCIATION: Pfk1
PROTEIN_CLASS: 2.7.1.146
- D Fructose 1 6 bisphosphate → Dihydroxyacetone phosphate + Glyceraldehyde 3 phosphate in the cytosol. fructose bisphosphate aldolase (EC 4.1.2.13), encoded by MBd1223 or MBd1982 or MBd4360. PROTEIN_ASSOCIATION: FbaB
PROTEIN_CLASS: 4.1.2.13
- Dihydroxyacetone phosphate → Glyceraldehyde 3 phosphate in the cytosol. triose phosphate isomerase (EC 5.3.1.1), encoded by MBd4943. PROTEIN_ASSOCIATION: Tpi
PROTEIN_CLASS: 5.3.1.1
- Glyceraldehyde 3 phosphate + NAD+ + Phosphate → 3 Phospho D glyceroyl phosphate + H + Nicotinamide adenine dinucleotide reduced in the cytosol. glyceraldehyde 3 phosphate dehydrogenase (EC 1.2.1.12, 1.2.1.59), encoded by MBd1343 or MBd1781. PROTEIN_ASSOCIATION: Gap
PROTEIN_CLASS: 1.2.1.12
- 3 Phospho D glyceroyl phosphate + H2O → 3 Phospho D glycerate + H + Phosphate in the cytosol. acylphosphatase (EC 3.6.1.7), encoded by MBd2052. PROTEIN_ASSOCIATION: AcyP
PROTEIN_CLASS: 3.6.1.7
- 3 Phospho D glycerate + ATP → 3 Phospho D glyceroyl phosphate + ADP in the cytosol. phosphoglycerate kinase (EC 2.7.2.3), encoded by MBd2993 or MBd1340. PROTEIN_ASSOCIATION: Pgk
PROTEIN_CLASS: 2.7.2.3
- 3 Phospho D glyceroyl phosphate + H + Nicotinamide adenine dinucleotide reduced → Glyceraldehyde 3 phosphate + NAD+ + Phosphate in the cytosol. glyceraldehyde 3 phosphate dehydrogenase (EC 1.2.1.12, 1.2.1.59), encoded by MBd1343 or MBd1781. PROTEIN_ASSOCIATION: Gap
PROTEIN_CLASS: 1.2.1.12
- Glyceraldehyde 3 phosphate + NADP+ + Phosphate → 3 Phospho D glyceroyl phosphate + H + Nicotinamide adenine dinucleotide phosphate reduced in the cytosol. glyceraldehyde 3 phosphate dehydrogenase NAD P phosphorylating, encoded by MBd1343 or MBd1781. PROTEIN_ASSOCIATION: Gap
PROTEIN_CLASS: 1.2.1.59
- 3 Phospho D glyceroyl phosphate + H + Nicotinamide adenine dinucleotide phosphate reduced → Glyceraldehyde 3 phosphate + NADP+ + Phosphate in the cytosol. glyceraldehyde 3 phosphate dehydrogenase NAD P phosphorylating, encoded by MBd1343 or MBd1781. PROTEIN_ASSOCIATION: Gap
PROTEIN_CLASS: 1.2.1.59
- Dihydroxyacetone phosphate + Glyceraldehyde 3 phosphate → D Fructose 1 6 bisphosphate in the cytosol. fructose bisphosphate aldolase (EC 4.1.2.13), encoded by MBd1223 or MBd1982 or MBd4360. PROTEIN_ASSOCIATION: FbaB
PROTEIN_CLASS: 4.1.2.13
- D Fructose 1 6 bisphosphate + H2O → D Fructose 6 phosphate + Phosphate in the cytosol. fructose bisphosphatase (EC 3.1.3.11), encoded by MBd2969. PROTEIN_ASSOCIATION: Fbp
PROTEIN_CLASS: 3.1.3.11
- D Fructose 6 phosphate → D Glucose 6 phosphate in the cytosol. glucose 6 phosphate isomerase (EC 5.3.1.9), encoded by MBd0985. PROTEIN_ASSOCIATION: Pgi
PROTEIN_CLASS: 5.3.1.9
- Glyceraldehyde 3 phosphate → Dihydroxyacetone phosphate in the cytosol. triose phosphate isomerase (EC 5.3.1.1), encoded by MBd4943. PROTEIN_ASSOCIATION: Tpi
PROTEIN_CLASS: 5.3.1.1
- 3 Phospho D glyceroyl phosphate + ADP → 3 Phospho D glycerate + ATP in the cytosol. phosphoglycerate kinase (EC 2.7.2.3), encoded by MBd2993 or MBd1340. PROTEIN_ASSOCIATION: Pgk
PROTEIN_CLASS: 2.7.2.3
- 3 Phospho D glycerate → D Glycerate 2 phosphate in the cytosol. phosphoglycerate mutase (EC 5.4.2.1, 5.4.2.11, 5.4.2.12), encoded by MBd1303 or MBd4402 or MBd2123. PROTEIN_ASSOCIATION: GpmA
PROTEIN_CLASS: 5.4.2.1
- D Glycerate 2 phosphate → H2O + Phosphoenolpyruvate in the cytosol. enolase (EC 4.2.1.11), encoded by MBd0379. PROTEIN_ASSOCIATION: Eno
PROTEIN_CLASS: 4.2.1.11
- ADP + H + Phosphoenolpyruvate → ATP + Pyruvate in the cytosol. pyruvate kinase (EC 2.7.1.40), encoded by MBd1983. PROTEIN_ASSOCIATION: Pyk
PROTEIN_CLASS: 2.7.1.40
- ATP + H2O + Pyruvate → AMP + 2 H + Phosphoenolpyruvate + Phosphate in the cytosol. phosphoenolpyruvate synthase (EC 2.7.9.2), encoded by MBd1302 or MBd2674 or MBd2042. PROTEIN_ASSOCIATION: Pps
PROTEIN_CLASS: 2.7.9.2
- H2O + Phosphoenolpyruvate → D Glycerate 2 phosphate in the cytosol. enolase (EC 4.2.1.11), encoded by MBd0379. PROTEIN_ASSOCIATION: Eno
PROTEIN_CLASS: 4.2.1.11
- D Glycerate 2 phosphate → 3 Phospho D glycerate in the cytosol. phosphoglycerate mutase (EC 5.4.2.1, 5.4.2.11, 5.4.2.12), encoded by MBd1303 or MBd4402 or MBd2123. PROTEIN_ASSOCIATION: GpmA
PROTEIN_CLASS: 5.4.2.1
- H + Pyruvate → Acetaldehyde + CO2 in the cytosol. pyruvate decarboxylase (EC 4.1.1.1), encoded by MBd3535. PROTEIN_ASSOCIATION: IpdC
PROTEIN_CLASS: 4.1.1.1

Genes: MBd2052, MBd0379, MBd1223, MBd1982, MBd4360, MBd2969, MBd1343, MBd1781, MBd1838, MBd1837, MBd0985, MBd2993, MBd1340, MBd1303, MBd4402, MBd2123, MBd1302, MBd2674, MBd2042, MBd1983, MBd3535, MBd4943